626929.143 (emmamglass/ProbioticsAndWomensHealth), a genome-scale metabolic model of Bacteroides clarus: subsystems with one or two reactions
The model file names no subsystems; reactions are grouped by the subsystem or pathway that their identifiers have in BiGG, VMH, KEGG or MetaCyc, so a group may be only a fragment of its pathway.

assimilatory sulfate reduction II
1. SULFITE-REDUCTASE-FERREDOXIN-RXN (rxn27266_c), EC 1.8.7.1
   H2S + 6 Oxidized-ferredoxins + 3 H2O <=> Sulfite + 6 Reduced-ferredoxins + 6 H+  (cytosol)

L-lysine degradation IX
1. L-Lysine:Pyruvate Aminotransferase (rxn39267_c)
   L-Lysine + Pyruvate <=> L-Alanine + Allysine  (cytosol)

nitrate reduction I (denitrification)
1. Trans-Rxn0-239.Cp (rxn09004_c)
   Nitrite [extracellular] + Nitrate [extracellular] <=> Nitrite [cytosol] + Nitrate [cytosol]

Glycine, serine and threonine metabolism
1. 5,10-Methylenetetrahydrofolate:glycine hydroxymethyltransferase (rxn00692_c), EC 2.1.2.1
   5-10-Methylenetetrahydrofolate + H2O + Glycine <=> L-Serine + Tetrahydrofolate  (cytosol)
2. L-Serine Hydro-Lyase (Adding Hydrogen Sulfide, L-Cysteine-Forming) (rxn05909_c), EC 4.2.1.22
   L-Serine + H+ + H2S <=> L-Cysteine + H2O  (cytosol)

NAD de novo biosynthesis II (from tryptophan)
1. Indoleamine 2,3-Dioxygenase (rxn25059_c), EC 1.13.11.11, 1.13.11.52
   O2 + L-Tryptophan => N-formyl-L-kynurenine  (cytosol)
2. Formylkynureninase (rxn19202_c), EC 3.5.1.9
   N-formyl-L-kynurenine + H2O <=> Kynurenine + Formate + H+  (cytosol)

Riboflavin metabolism
1. ATP:riboflavin 5'-phosphotransferase (rxn00392_c), EC 2.7.1.26
   Riboflavin + ATP <=> FMN + ADP  (cytosol)
2. ATP:FMN adenylyltransferase (rxn00122_c), EC 2.7.7.2
   ATP + FMN => PPi + FAD  (cytosol)

oxalate degradation I
1. rxn45616_c, EC 1.2.7.10
   Oxalate + 2 Oxidized-ferredoxins <=> 2 CO2 + 2 Reduced-ferredoxins  (cytosol)

gibberellin biosynthesis IV (Gibberella fujikuroi)
1. RXN-7619 (rxn24332_c), EC 1.14.-.-
   NADPH + Gibberellin A14 + O2 <=> NADP + Gibberellin A4 + CO2 + 4 H+  (cytosol)

Alanine, aspartate and glutamate metabolism
1. L-Aspartate ammonia-lyase (rxn00347_c), EC 3.5.1.38, 4.3.1.1
   L-Aspartate <=> NH3 + Fumarate  (cytosol)

anhydromuropeptides recycling II
1. rxn41830_c, EC 6.3.2.45
   UDP-MurNAc + ATP + L-Ala-D-Glu-meso-A2pm => ADP + Phosphate + H+ + UDP-N-acetylmuramoyl-L-alanyl-D-gamma-glutamyl-meso-2-6-diaminopimelate  (cytosol)

Pyruvate metabolism
1. Diphosphate:Acetate Phosphotransferase (rxn00230_c), EC 2.7.2.12
   PPi + Acetate <=> Acetylphosphate + Phosphate  (cytosol)
2. Diphosphate:Oxaloacetate Carboxy-Lyase (Transphosphorylating;Phosphoenolpyruvate-Forming) (rxn00252_c), EC 4.1.1.38
   Oxaloacetate + PPi <=> Phosphate + CO2 + Phosphoenolpyruvate  (cytosol)

4-aminophenol degradation
1. benzene-1,4-diol synthase (rxn42899_c), EC 3.5.4.-
   p-Aminophenol + H2O + H+ <=> Quinol + NH3  (cytosol)

superpathway of branched chain amino acid biosynthesis
1. rxn45899_c
   L-Threonine <=> 2-Aminobut-2-enoate + H2O  (cytosol)

poly(ribitol phosphate) wall teichoic acid biosynthesis I (B. subtilis)
1. Udp-N-Acetyl-D-Mannosamine:N-Acetyl-Beta-D-Glucosaminyldiphosphoundecaprenol Beta-1,4-N-Acetylmannosaminyltransferase (rxn03852_c), EC 2.4.1.187
   Undecaprenyl diphospho N-acetyl-glucosamine + UDP-N-acetyl-D-mannosamine <=> UDP + N-Acetyl-beta-D-mannosaminyl-1,4-N-acetyl-D- glucosaminyldiphosphoundecaprenol  (cytosol)

archaetidylserine and archaetidylethanolamine biosynthesis
1. rxn46348_c, EC 1.3.1.101
   (2S)-2,3-bis{[(3R,7R,11R)-3,7,11,15-tetramethylhexadecyl]oxy}propyl phosphate + 8 NAD(P)+ <=> 2,3-Bis-O-(geranylgeranyl)glycerol 1-phosphate + 8 H+ + 8 NADH-P-OR-NOP  (cytosol)
2. rxn45744_c
   16 Oxidized-ferredoxins + (2S)-2,3-bis{[(3R,7R,11R)-3,7,11,15-tetramethylhexadecyl]oxy}propyl phosphate <=> 16 H+ + 2,3-Bis-O-(geranylgeranyl)glycerol 1-phosphate + 16 Reduced-ferredoxins  (cytosol)

Sulfur metabolism
1. Sulfite:oxygen oxidoreductase (rxn00383_c), EC 1.8.3.1
   H2O + O2 + Sulfite => H2O2 + Sulfate + H+  (cytosol)

Valine, leucine and isoleucine biosynthesis
1. Pyruvate:2-Oxobutanoate Acetaldehydetransferase (Decarboxylating) (rxn08043_c), EC 2.2.1.6
   2-Oxobutyrate + Pyruvate + H+ <=> 2-Aceto-2-hydroxybutanoate + CO2  (cytosol)

Nicotinate and nicotinamide metabolism
1. ATP:nicotinamide-nucleotide adenylyltransferase (rxn00105_c), EC 2.7.7.1, 2.7.7.18
   Nicotinamide ribonucleotide + ATP <=> NAD + PPi  (cytosol)

nitrite-dependent anaerobic methane oxidation
1. R09996 (rxn16842_c)
   2 NO <=> O2 + N2  (cytosol)

NAD/NADH phosphorylation and dephosphorylation
1. ATP:NADH 2'-phosphotransferase (rxn00078_c), EC 2.7.1.86
   ATP + NADH <=> NADPH + ADP + H+  (cytosol)

L-leucine degradation I
1. 4-Methyl-2-Oxopentanoate:Nad+ Oxidoreductase (Coa-Mehtylpropanoylating) (rxn01207_c), EC 1.2.1.25
   4MOP + NAD + CoA <=> Isovaleryl-CoA + NADH + CO2  (cytosol)

Glyoxylate and dicarboxylate metabolism
1. Aminomethyltransferase (rxn19763_c), EC 1.4.4.2, 1.8.1.4, 2.1.2.10
   NAD + Glycine + Tetrahydrofolate <=> NADH + CO2 + NH3 + 5-10-Methylenetetrahydrofolate  (cytosol)

iron reduction and absorption
1. RXN-9458.ce (rxn25583_c)
   2 Fe2+ [extracellular] <=> 2 Fe2+ [cytosol]

Fructose and mannose metabolism
1. D-Fructose 1-phosphate D-glyceraldehyde-3-phosphate-lyase (rxn01870_c), EC 4.1.2.13
   D-fructose-1-phosphate <=> Glycerone-phosphate + D-Glyceraldehyde  (cytosol)

superpathway of aromatic compound degradation via 3-oxoadipate
1. L-kynurenine hydrolase (rxn19993_c), EC 3.7.1.3
   H2O + Kynurenine => Anthranilate + L-Alanine + H+  (cytosol)

Glycolysis / Gluconeogenesis
1. Pyruvate Decarboxylase, Putative (rxn31364_c), EC 4.1.1.1
   2-Hydroxyethyl-ThPP <=> TPP + Acetaldehyde  (cytosol)

capsaicin biosynthesis
1. RXN-8926 (rxn25238_c)
   Isobutyryl-CoA + 2 Malonyl-acyl-carrierprotein- + 3 H2O + H+ <=> 2 ACP + (E)-8-methyl-6-nonenoate + 4 O2 + CoA  (cytosol)
2. rxn41088_c
   9 NADPH + 8 H+ + Isobutyryl-CoA + 2 Malonyl-acyl-carrierprotein- <=> 5 H2O + 9 NADP + CoA + 2 ACP + (E)-8-methyl-6-nonenoate  (cytosol)

Tyrosine metabolism
1. L-Tyrosine Phenol-Lyase (Deaminating; Pyruvate-Forming) (rxn00521_c), EC 4.1.99.2
   H2O + L-Tyrosine => Phenol + NH3 + Pyruvate  (cytosol)

pyoverdine I biosynthesis
1. rxn42091_c
   L-2,4-Diaminobutyrate + 2 N5-formyl-N5-hydroxy-L-ornithine + 11 ATP + L-Glutamate + L-Lysine + L-Arginine + 2 L-Serine + L-Tyrosine + 2 L-Threonine <=> ferribactin + H2O + 11 PPi + 11 AMP + 22 H+  (cytosol)
2. RXN-11126 (rxn21417_c)
   2 N5-formyl-N5-hydroxy-L-ornithine + L-Glutamate + L-Lysine + L-Arginine + 2 L-Serine + L-Tyrosine + 2 L-Threonine + L-2,4-Diaminobutyrate <=> ferribactin + 12 H2O  (cytosol)

toluene degradation IV (aerobic) (via catechol)
1. rxn40789_c, EC 1.2.1.85
   H2O + NAD + 2-Hydroxymuconic semialdehyde <=> (2Z,4E)-2-hydroxyhexa-2,4-dienedioate + NADH + 2 H+  (cytosol)

Aminobenzoate degradation
1. Phenylphosphate synthase (rxn12009_c), EC 2.7.9.-
   H2O + ATP + Phenol => Phosphate + AMP + 3 H+ + Phenylphosphate  (cytosol)
2. rxn03882 (rxn03882_c), EC 6.4.1.-
   Phenylphosphate + H2O + CO2 <=> 4-Hydroxybenzoate + Phosphate + H+  (cytosol)

Nitrogen metabolism
1. reduced ferredoxin:dinitrogen oxidoreductase (ATP-hydrolysing) (rxn06874_c), EC 1.18.6.1
   8 Reducedferredoxin + 16 H2O + 16 ATP + N2 <=> 8 Oxidizedferredoxin + 16 ADP + 16 Phosphate + 2 NH3 + 6 H+ + H2  (cytosol)

D-Glutamine and D-glutamate metabolism
1. UDP-N-acetylmuramate:L-alanine ligase (ADP-forming) (rxn02286_c), EC 6.3.2.8
   ATP + L-Alanine + UDP-MurNAc => ADP + Phosphate + H+ + UDP-N-acetylmuramoyl-L-alanine  (cytosol)
2. UDP-N-acetylmuramoyl-L-alanine:D-glutamate ligase(ADP-forming) (rxn02008_c), EC 6.3.2.9
   UDP-N-acetylmuramoyl-L-alanine + ATP + D-Glutamate => UDP-N-acetylmuramoyl-L-alanyl-D-glutamate + ADP + Phosphate + H+  (cytosol)

2-amino-3-carboxymuconate semialdehyde degradation to glutaryl-CoA
1. rxn44063_c
   NAD + 2-Oxoadipate <=> (3E)-2-oxohex-3-enedioate + NADH + H+  (cytosol)

L-lysine degradation XI (mammalian)
1. L-Alpha-Aminoadipate Delta-Semialdehyde:Nad+ Oxidoreductase (rxn17202_c), EC 1.2.1.31
   H2O + Allysine + NAD(P)+ <=> 2 H+ + L-2-Aminoadipate + NADH-P-OR-NOP  (cytosol)

superpathway of phospholipid biosynthesis I (bacteria)
1. Glycerol Phosphate Dehydrogenase (Nicotinamide Adenine Dinucleotide (Phosphate)) (rxn19848_c), EC 1.1.1.94
   Glycerol-3-phosphate + NAD(P)+ <=> H+ + Glycerone-phosphate + NADH-P-OR-NOP  (cytosol)

orthanilate degradation
1. RXN-13120 (rxn23401_c)
   (2Z,4E)-2-hydroxyhexa-2,4-dienedioate <=> (3E)-2-oxohex-3-enedioate  (cytosol)

hydrogen production I
1. bifurcating [FeFe] hydrogenase (rxn22535_c), EC 1.12.1.4
   NAD + 2 H2 + 2 Oxidized-ferredoxins <=> NADH + 3 H+ + 2 Reduced-ferredoxins  (cytosol)

Glycerolipid metabolism
1. Glycerol:NAD+ oxidoreductase (rxn00763_c), EC 1.1.1.-, 1.1.1.1, 1.1.1.21
   NAD + Glycerol <=> D-Glyceraldehyde + NADH + H+  (cytosol)

Carbon fixation pathways in prokaryotes
1. rxn40099_c
   CoA + CO + 5-Methyltetrahydrofolate => Acetyl-CoA + H+ + Tetrahydrofolate  (cytosol)

L-lysine biosynthesis I
1. L-Aspartate-4-Semialdehyde Hydro-Lyase (Adding Pyruvate And Cyclizing) (rxn01644_c), EC 4.2.1.52
   L-Aspartate4-semialdehyde + Pyruvate => Dihydrodipicolinate + 2 H2O + H+  (cytosol)

gallate degradation II
1. rxn03050 (rxn03050_c), EC 4.2.1.-, 4.2.1.83
   4-Carboxy-4-hydroxy-2-oxoadipate <=> 4-Carboxy-2-hydroxy-cis,cis-muconate + H2O  (cytosol)

L-methionine degradation II
1. L-methionine methanethiol-lyase (rxn14359_c), EC 4.4.1.11
   L-Methionine <=> MTTL + 2-Aminobut-2-enoate  (cytosol)

nitrogen fixation II (flavodoxin)
1. Reduced Flavodoxin:Dinitrogen Oxidoreductase (Atp-Hydrolysing) (rxn20288_c), EC 1.19.6.1
   H2O + ATP + 7 H+ + N2 + 6 Reduced-flavodoxins <=> ADP + Phosphate + 2 NH3 + 6 Oxidized-flavodoxins  (cytosol)

indole-3-acetate degradation
1. Anthranilate Hydroxylase (rxn17066_c), EC 1.14.12.1
   O2 + 3 H+ + Anthranilate + NADH-P-OR-NOP <=> CO2 + NH3 + Catechol + NAD(P)+  (cytosol)

mevalonate pathway II (archaea)
1. phosphomevalonate decarboxylase (rxn20838_c)
   H+ + 5-phosphomevalonate => H2O + CO2 + Isopentenyl phosphate  (cytosol)

Monoterpenoid biosynthesis
1. Geranyl-Diphosphate Diphosphate-Lyase [Cyclizing, (-)-Endo-Fenchol-Forming] (rxn01467_c), EC 4.2.3.10
   H2O + Geranyldiphosphate <=> Fenchyl alcohol + PPi + H+  (cytosol)

enterobacterial common antigen biosynthesis
1. Udp-N-Acetyl-D-Glucosamine:Undecaprenyl-Phosphate N-Acetyl-D-Glucosamine Phosphotransferase (rxn08040_c), EC 2.7.8.33
   UDP-N-acetylglucosamine + Undecaprenylphosphate <=> UMP + Undecaprenyl diphospho N-acetyl-glucosamine  (cytosol)

L-methionine biosynthesis IV (archaea)
1. rxn41427_c, EC 2.8.1.m
   3 H+ + H2S + L-Aspartate4-semialdehyde + 2 Reduced-ferredoxins <=> H2O + Homocysteine + 2 Oxidized-ferredoxins  (cytosol)

1,3-propanediol biosynthesis (engineered)
1. D-glucose transport in via proton symport (rxn05573_c)
   D-Glucose [extracellular] + H+ [extracellular] <=> D-Glucose [cytosol] + H+ [cytosol]